352 (emmaatlls/git_repository_emma): Cofactor and Prosthetic Group Metabolism
Organism: an organism or community that the file does not name
8 reactions and 13 genes.
The model file names no subsystems; reactions are grouped by the subsystem or pathway that their identifiers have in BiGG, VMH, KEGG or MetaCyc, so a group may be only a fragment of its pathway.

- Apoprotein + CoA → Acyl carrier protein + Adenosine 3',5'-bisphosphate in the cytosol. CoA:apo-[acyl-carrier-protein] pantetheinephosphotransferase, cytosol (EC 2.7.8.7), encoded by HDIOOA_04039. MetaNetX MNXR95403.
- 4-Methyl-5-(2-hydroxyethyl)-thiazole + ATP → 4-Methyl-5-(2-phosphoethyl)-thiazole + ADP + H+ in the cytosol. Hydroxyethylthiazole kinase, no gene assigned.
- 4-(1-D-Ribitylamino)-5-aminouracil + 3,4-dihydroxy-2-butanone 4-phosphate → 6,7-Dimethyl-8-(1-D-ribityl)lumazine + 2 H2O + Phosphate in the cytosol. Riboflavin synthase, encoded by HDIOOA_04752.
- Fe2+ + Staphyloferrin A ⇌ Iron bound extracellular staphyloferrin A in the extracellular space. Staphyloferrin A Mediated Iron Acquisition, encoded by HDIOOA_00072.
- Fe2+ + Staphyloferrin B ⇌ Iron bound extracellular staphyloferrin B in the extracellular space. Staphyloferrin B Mediated Iron Acquisition, encoded by HDIOOA_00072.
- Hydrogen peroxide + Reduced thioredoxin → 2 H2O + Oxidized thioredoxin in the cytosol. Hydrogen peroxide reductase (thioredoxin) (EC 1.11.1.15, 1.11.1.16), encoded by HDIOOA_03939 or HDIOOA_04643 or HDIOOA_04727 or (HDIOOA_00007 and HDIOOA_00812) or (HDIOOA_00007 and HDIOOA_01276) or (HDIOOA_00007 and HDIOOA_03330) or (HDIOOA_00958 and HDIOOA_04643) or (HDIOOA_00958 and HDIOOA_04727) or (HDIOOA_00957 and HDIOOA_00958 and HDIOOA_04643) or (HDIOOA_00957 and HDIOOA_00958 and HDIOOA_04727). MetaNetX MNXR104815.
- N-Lipoyl gcvh-L protein + NAD+ → N-Lipoyl ADP-ribose gcvh-L protein + Nicotinamide in the cytosol. GcvH-L complex ADP ribosylation, no gene assigned.
- N-Lipoyl ADP-ribose gcvh-L protein + H2O → ADPribose + N-Lipoyl gcvh-L protein + H+ in the cytosol. GcvH-L complex reverse ADP ribosylation, encoded by HDIOOA_00110.